AGORA 1.03 Corynebacterium striatum ATCC 6940: Reactions with no subsystem
Organism: Corynebacterium striatum ATCC 6940
10 reactions and 16 genes.

1. ATP synthase (four protons for one ATP) (ATPS4)
   ADP [cytosol] + 4 H+ [extracellular space] + phosphate [cytosol] -> ATP [cytosol] + H2O [cytosol] + 3 H+ [cytosol]
   Genes: 525268.3.peg.2363 and 525268.3.peg.2364 and 525268.3.peg.2365 and 525268.3.peg.2366 and 525268.3.peg.2367 and 525268.3.peg.2368 and 525268.3.peg.2369 and 525268.3.peg.2370

2. cytochrome oxidase bd (ubiquinol-8: 2 protons) (CYTBD)
   2 H+ [cytosol] + 0.5 O2 [cytosol] + Ubiquinol-8 [cytosol] -> H2O [cytosol] + 2 H+ [extracellular space] + Ubiquinone-8 [cytosol]
   Genes: 525268.3.peg.489 and 525268.3.peg.490 and 525268.3.peg.491

3. formate dehydrogenase (quinone-8: 2 protons) (FDH2), EC 1.2.2.1
   Formate [cytosol] + 3 H+ [cytosol] + Ubiquinone-8 [cytosol] -> CO2 [cytosol] + 2 H+ [extracellular space] + Ubiquinol-8 [cytosol]
   Genes: unknown genes and g.1991.peg.1815 and g.1991.peg.1964 and unknown genes

4. ferredoxin oxidoreductase (FRDOr)
   Reduced ferredoxin + NADP+ <-> Oxidized ferredoxin + H+ + NADPH  (cytosol)
   Genes: g.1991.peg.1045

5. hydrogenase (ubiquinone-8: 2 protons) (HYD1)
   Hydrogen [cytosol] + 2 H+ [cytosol] + Ubiquinone-8 [cytosol] -> 2 H+ [extracellular space] + Ubiquinol-8 [cytosol]
   Genes: unknown gene and g.1991.peg.1255 and unknown genes

6. NADH dehydrogenase (ubiquinone-8 ) (NADH5)
   H+ + NADH + Ubiquinone-8 -> NAD+ + Ubiquinol-8  (cytosol)
   Genes: g.1991.peg.1157

7. NADH dehydrogenase (demethylmenaquinone-8 & 0 protons) (NADH9)
   2-Demethylmenaquinone 8 + H+ + NADH -> 2-Demethylmenaquinol 8 + NAD+  (cytosol)
   Genes: g.1991.peg.1157

8. cytochrome oxidase bd (menaquinol-8: 2 protons) (CYTBD2)
   2 H+ [cytosol] + Menaquinol 8 [cytosol] + 0.5 O2 [cytosol] -> H2O [cytosol] + 2 H+ [extracellular space] + Menaquinone 8 [cytosol]
   Genes: 525268.3.peg.489 and 525268.3.peg.490 and 525268.3.peg.491

9. NADH dehydrogenase (menaquinone-8 & 0 protons) (NADH10)
   H+ + Menaquinone 8 + NADH -> Menaquinol 8 + NAD+  (cytosol)
   Genes: g.1991.peg.1157

10. biomass412
   0.0030965 10-Formyltetrahydrofolate + 0.0030965 2-Demethylmenaquinone 8 + 0.0030965 5-Methyltetrahydrofolate + 0.0030965 acyl carrier protein + 0.025011 Peptidoglycan polymer (n subunits) + 0.0030965 Adenosylcobalamin + 0.42793 L-alanine + 0.0030965 S-Adenosyl-L-methionine + 0.2467 L-argininium(1+) + 0.20083 L-asparagine + 0.20083 L-aspartate(1-) + 40.1102 ATP + 0.0030965 calcium(2+) + 0.0030965 Chloride + 0.010648 cardiolipin (tetraoctadecanoyl, n-C18:0) + 0.010648 cardiolipin (14-methyl-hexadecanoyl, anteiso-C17) + 0.010648 cardiolipin (15-methyl-hexadecanoyl, iso-C17) + 0.0030965 CoA + 0.0030965 Co2+ + 0.025011 core oligosaccharide lipid A + 0.084104 CTP + 0.0030965 Cu2+ + 0.076146 L-cysteine + 0.013712 dATP + 0.018327 dCTP + 0.018327 dGTP + DNA replication + 0.013712 dTTP + 0.0030965 FAD + 0.0030965 Fe2+ + 0.0030965 Fe3+ + 0.21909 L-glutamine + 0.21909 L-glutamate(1-) + 0.50987 Glycine + 0.0030965 Reduced glutathione + 0.13541 GTP + 35.5403 H2O + 0.079264 L-histidine + 0.2418 L-isoleucine + 0.0030965 potassium + 0.37539 L-leucine + 0.28544 L-lysinium(1+) + 0.1278 L-methionine + 0.0030965 magnesium + 0.0030965 Mn2+ + 0.0030965 Menaquinone 8 + 0.0030965 NAD+ + 0.0030965 NADP+ + 0.010648 phosphatidylethanolamine (dioctadecanoyl, n-C18:0) + 0.010648 Phosphatidylethanolamine (14-methyl-hexadecanoyl, anteiso-C17) + 0.010648 Phosphatidylethanolamine (15-methyl-hexadecanoyl, iso-C17) + 0.010648 Phosphatidylglycerol (dioctadecanoyl, n-C18:0) + 0.010648 Phosphatidylglycerol (14-methyl-hexadecanoyl, anteiso-C17) + 0.010648 Phosphatidylglycerol (15-methyl-hexadecanoyl, iso-C17) + 0.15452 L-phenylalanine + 0.0030965 Protoheme + 0.18435 L-proline + Protein biosynthesis + 0.0030965 Putrescine + 0.0030965 Pyridoxal 5-phosphate + 0.0030965 Ubiquinone-8 + 0.0030965 Riboflavin + RNA transcription + 0.17946 L-serine + 0.0030965 Siroheme + 0.0030965 sulfate + 0.0030965 Spermidine + 0.0030965 5,6,7,8-Tetrahydrofolate + 0.0030965 Thiamine diphosphate + 0.21107 L-threonine + 0.047202 L-tryptophan + 0.12068 L-tyrosine + 0.025011 Undecaprenyl diphosphate + 0.090832 UTP + 0.35223 L-valine + 0.0030965 Zinc -> 0.025011 Peptidoglycan polymer (n-1 subunits) + 40 ADP + 0.0030965 apoprotein + Produced biomass + 0.0030965 Cobinamide + 0.0030965 5,6-Dimethylbenzimidazole + 40 H+ + 39.9969 phosphate + 0.4846 Diphosphate  (cytosol)

Genes: 525268.3.peg.2363, 525268.3.peg.2364, 525268.3.peg.2365, 525268.3.peg.2366, 525268.3.peg.2367, 525268.3.peg.2368, 525268.3.peg.2369, 525268.3.peg.2370, 525268.3.peg.489, 525268.3.peg.490, 525268.3.peg.491, g.1991.peg.1815, g.1991.peg.1964, g.1991.peg.1045, g.1991.peg.1255, g.1991.peg.1157